# 2-Oxocarboxylic acid metabolism - Psychrobacillus glaciei
KEGG pathway psyo01210
Organism: Psychrobacillus glaciei (Prokaryotes > Bacteria > Bacilli > Psychrobacillus)
Genes are placed on KEGG's reference pathway by orthology. The organism may not use every step.
Class: Pathway map

Valine/isoleucine biosynthesis, pyruvate => valine / 2-oxobutanoate => isoleucine (module M00019, complete in this genome)
Step 1: Pyruvate => (S)-2-Acetolactate. (S)-2-Acetolactate + CO2 <=> 2 Pyruvate (R00226, EC 2.2.1.6). Catalysed by acetolactate synthase I/II/III large subunit: PB01_04055, PB01_04830; acetolactate synthase I/III small subunit: PB01_04835.
Step 2: (S)-2-Acetolactate <=> 3-Hydroxy-3-methyl-2-oxobutanoic acid (R05071, EC 1.1.1.86). Catalysed by ketol-acid reductoisomerase: PB01_04840.
Step 3: 3-Hydroxy-3-methyl-2-oxobutanoic acid => (R)-2,3-Dihydroxy-3-methylbutanoate. (R)-2,3-Dihydroxy-3-methylbutanoate + NADP+ <=> 3-Hydroxy-3-methyl-2-oxobutanoic acid + NADPH + H+ (R04440, EC 1.1.1.86). Catalysed by ketol-acid reductoisomerase: PB01_04840.
  Alternative to steps 2-3: (S)-2-Acetolactate => (R)-2,3-Dihydroxy-3-methylbutanoate. (R)-2,3-Dihydroxy-3-methylbutanoate + NADP+ <=> (S)-2-Acetolactate + NADPH + H+ (R04439, EC 1.1.1.86). Catalysed by ketol-acid reductoisomerase: PB01_04840.
Step 4: (R)-2,3-Dihydroxy-3-methylbutanoate => 3-Methyl-2-oxobutanoic acid. (R)-2,3-Dihydroxy-3-methylbutanoate <=> 3-Methyl-2-oxobutanoic acid + H2O (R04441, EC 4.2.1.9). Catalysed by dihydroxy-acid dehydratase: ilvD (PB01_04825).
Step 5: 3-Methyl-2-oxobutanoic acid <=> L-Valine. L-Valine + 2-Oxoglutarate <=> 3-Methyl-2-oxobutanoic acid + L-Glutamate (R01214, EC 2.6.1.42). Catalysed by branched-chain amino acid aminotransferase: PB01_04480, ilvE (PB01_17120).
Step 6: New starting compound: 2-Oxobutanoate => (S)-2-Aceto-2-hydroxybutanoate. Pyruvate + 2-Oxobutanoate <=> (S)-2-Aceto-2-hydroxybutanoate + CO2 (R08648, EC 2.2.1.6). Catalysed by acetolactate synthase I/II/III large subunit: PB01_04055, PB01_04830; acetolactate synthase I/III small subunit: PB01_04835.
Step 7: (S)-2-Aceto-2-hydroxybutanoate <=> (R)-3-Hydroxy-3-methyl-2-oxopentanoate (R05069, EC 1.1.1.86). Catalysed by ketol-acid reductoisomerase: PB01_04840.
Step 8: (R)-3-Hydroxy-3-methyl-2-oxopentanoate => (R)-2,3-Dihydroxy-3-methylpentanoate. (R)-2,3-Dihydroxy-3-methylpentanoate + NADP+ <=> (R)-3-Hydroxy-3-methyl-2-oxopentanoate + NADPH + H+ (R05068, EC 1.1.1.86). Catalysed by ketol-acid reductoisomerase: PB01_04840.
Step 9: (R)-2,3-Dihydroxy-3-methylpentanoate => (S)-3-Methyl-2-oxopentanoic acid. (R)-2,3-Dihydroxy-3-methylpentanoate <=> (S)-3-Methyl-2-oxopentanoic acid + H2O (R05070, EC 4.2.1.9). Catalysed by dihydroxy-acid dehydratase: ilvD.
Step 10: (S)-3-Methyl-2-oxopentanoic acid <=> L-Isoleucine. L-Isoleucine + 2-Oxoglutarate <=> (S)-3-Methyl-2-oxopentanoic acid + L-Glutamate (R02199, EC 2.6.1.42). Catalysed by branched-chain amino acid aminotransferase: PB01_04480, ilvE.

Citrate cycle, first carbon oxidation, oxaloacetate => 2-oxoglutarate (module M00010, complete in this genome)
Step 1: Oxaloacetate + Acetyl-CoA => Citrate. Citrate + CoA <=> Acetyl-CoA + H2O + Oxaloacetate (R00351, EC 2.3.3.1, 2.3.3.5). Catalysed by citrate synthase: PB01_13030, PB01_19590.
Step 2: Citrate => Isocitrate. Citrate <=> cis-Aconitate + H2O (R01325, EC 4.2.1.3). Catalysed by aconitate hydratase: acnA (PB01_09770). Then: Isocitrate <=> cis-Aconitate + H2O (R01900, EC 4.2.1.3). Catalysed by aconitate hydratase: acnA. Alternatively: Citrate <=> Isocitrate (R01324, EC 4.2.1.3). Catalysed by aconitate hydratase: acnA.
Step 3: Isocitrate => 2-Oxoglutarate. Isocitrate + NADP+ <=> Oxalosuccinate + NADPH + H+ (R01899, EC 1.1.1.42). Catalysed by isocitrate dehydrogenase: PB01_13025. Then: Oxalosuccinate <=> 2-Oxoglutarate + CO2 (R00268, EC 1.1.1.42). Catalysed by isocitrate dehydrogenase: PB01_13025. Alternatively: Isocitrate + NADP+ <=> 2-Oxoglutarate + CO2 + NADPH + H+ (R00267, EC 1.1.1.42). Catalysed by isocitrate dehydrogenase: PB01_13025.

Ornithine biosynthesis, glutamate => ornithine (module M00028, complete in this genome)
Step 1: L-Glutamate => N-Acetyl-L-glutamate. Acetyl-CoA + L-Glutamate <=> CoA + N-Acetyl-L-glutamate (R00259, EC 2.3.1.1). Catalysed by glutamate N-acetyltransferase / amino-acid N-acetyltransferase: PB01_03580.
Step 2: N-Acetyl-L-glutamate => N-Acetyl-L-glutamate 5-phosphate. ATP + N-Acetyl-L-glutamate <=> ADP + N-Acetyl-L-glutamate 5-phosphate (R02649, EC 2.7.2.8). Catalysed by acetylglutamate kinase: argB (PB01_03585).
Step 3: N-Acetyl-L-glutamate 5-phosphate => N-Acetyl-L-glutamate 5-semialdehyde. N-Acetyl-L-glutamate 5-semialdehyde + Orthophosphate + NADP+ <=> N-Acetyl-L-glutamate 5-phosphate + NADPH + H+ (R03443, EC 1.2.1.38). Catalysed by N-acetyl-gamma-glutamyl-phosphate reductase: PB01_03575.
Step 4: N-Acetyl-L-glutamate 5-semialdehyde => N-Acetylornithine. N-Acetylornithine + 2-Oxoglutarate <=> N-Acetyl-L-glutamate 5-semialdehyde + L-Glutamate (R02283, EC 2.6.1.11). Catalysed by acetylornithine/N-succinyldiaminopimelate aminotransferase: PB01_03590.
Step 5: N-Acetylornithine => L-Ornithine. N-Acetylornithine + L-Glutamate <=> L-Ornithine + N-Acetyl-L-glutamate (R02282, EC 2.3.1.35). Catalysed by glutamate N-acetyltransferase / amino-acid N-acetyltransferase: PB01_03580.

Leucine biosynthesis, 2-oxoisovalerate => 2-oxoisocaproate (module M00432, complete in this genome)
Step 1: 3-Methyl-2-oxobutanoic acid + Acetyl-CoA => alpha-Isopropylmalate. alpha-Isopropylmalate + CoA <=> Acetyl-CoA + 3-Methyl-2-oxobutanoic acid + H2O (R01213, EC 2.3.3.13). Catalysed by 2-isopropylmalate synthase: PB01_04845.
Step 2: alpha-Isopropylmalate => (2R,3S)-3-Isopropylmalate. alpha-Isopropylmalate <=> 2-Isopropylmaleate + H2O (R03968, EC 4.2.1.33). Catalysed by 3-isopropylmalate/(R)-2-methylmalate dehydratase large subunit: leuC (PB01_04855); 3-isopropylmalate/(R)-2-methylmalate dehydratase small subunit: leuD (PB01_04860). Then: (2R,3S)-3-Isopropylmalate <=> 2-Isopropylmaleate + H2O (R04001, EC 4.2.1.33). Catalysed by 3-isopropylmalate/(R)-2-methylmalate dehydratase large subunit: leuC; 3-isopropylmalate/(R)-2-methylmalate dehydratase small subunit: leuD.
Step 3: (2R,3S)-3-Isopropylmalate => 4-Methyl-2-oxopentanoate. (2R,3S)-3-Isopropylmalate + NAD+ <=> (2S)-2-Isopropyl-3-oxosuccinate + NADH + H+ (R04426, EC 1.1.1.85). Catalysed by 3-isopropylmalate dehydrogenase: leuB (PB01_04850). Then: 4-Methyl-2-oxopentanoate + CO2 <=> (2S)-2-Isopropyl-3-oxosuccinate (R01652). Non-enzymatic.

Isoleucine biosynthesis, pyruvate => 2-oxobutanoate (module M00535, partly present)
Step 1: Pyruvate => (R)-2-Methylmalate. Reaction R07399. No gene is listed for this step.
Step 2: (R)-2-Methylmalate => 2-Methylmaleate. (R)-2-Methylmalate <=> 2-Methylmaleate + H2O (R03896, EC 4.2.1.35). Catalysed by 3-isopropylmalate/(R)-2-methylmalate dehydratase large subunit: leuC; 3-isopropylmalate/(R)-2-methylmalate dehydratase small subunit: leuD.
Step 3: 2-Methylmaleate => D-erythro-3-Methylmalate. 2-Methylmaleate + H2O <=> D-erythro-3-Methylmalate (R03898, EC 4.2.1.35). Catalysed by 3-isopropylmalate/(R)-2-methylmalate dehydratase large subunit: leuC; 3-isopropylmalate/(R)-2-methylmalate dehydratase small subunit: leuD.
Step 4: D-erythro-3-Methylmalate => 2-Oxobutanoate. 2-Oxobutanoate + CO2 + NADH + H+ <=> D-erythro-3-Methylmalate + NAD+ (R00994, EC 1.1.1.85). Catalysed by 3-isopropylmalate dehydrogenase: leuB.

Further reactions
  L-Aspartate => 4-Phospho-L-aspartate. ATP + L-Aspartate <=> ADP + 4-Phospho-L-aspartate (R00480, EC 2.7.2.4). Catalysed by aspartate kinase: PB01_05675, PB01_12695, PB01_16210.
  4-Phospho-L-aspartate => L-Aspartate 4-semialdehyde. L-Aspartate 4-semialdehyde + Orthophosphate + NADP+ <=> 4-Phospho-L-aspartate + NADPH + H+ (R02291, EC 1.2.1.11). Catalysed by aspartate-semialdehyde dehydrogenase: PB01_06925.
  2-Oxoglutarate => Succinyl-CoA. 2 Reduced ferredoxin + Succinyl-CoA + CO2 + 2 H+ <=> 2 Oxidized ferredoxin + 2-Oxoglutarate + CoA (R01197, EC 1.2.7.11, 1.2.7.3). Catalysed by 2-oxoglutarate/2-oxoacid ferredoxin oxidoreductase subunit alpha: PB01_07025; 2-oxoglutarate/2-oxoacid ferredoxin oxidoreductase subunit beta: PB01_07030.
  2-Oxoglutarate => Succinyl-CoA. 2-Oxoglutarate + CoA + NAD+ <=> Succinyl-CoA + CO2 + NADH + H+ (R08549, EC 1.2.1.105). Catalysed by 2-oxoglutarate dehydrogenase E1 component: PB01_08840; dihydrolipoyl dehydrogenase: lpdA (PB01_05515), lpdA (PB01_10380), lpdA (PB01_11460), PB01_19065; 2-oxoglutarate dehydrogenase E2 component (dihydrolipoamide succinyltransferase): PB01_08845.
  2-Oxoadipate => Glutaryl-CoA. 2-Oxoadipate + CoA + NAD+ <=> Glutaryl-CoA + CO2 + NADH + H+ (R01933, EC 1.2.1.-). Catalysed by dihydrolipoyl dehydrogenase: lpdA, PB01_19065; 2-oxoglutarate dehydrogenase E2 component (dihydrolipoamide succinyltransferase): PB01_08845.
  2-Oxoadipate <=> L-2-Aminoadipate. L-2-Aminoadipate + 2-Oxoglutarate <=> 2-Oxoadipate + L-Glutamate (R01939, EC 2.6.1.39). Catalysed by 2-aminoadipate transaminase: PB01_17175.
  Pyruvate => Acetyl-CoA. Pyruvate + CoA + NAD+ <=> Acetyl-CoA + CO2 + NADH + H+ (R00209, EC 1.2.1.104). Catalysed by pyruvate dehydrogenase E1 component subunit alpha: pdhA (PB01_05500); pyruvate dehydrogenase E1 component subunit beta: PB01_05505; dihydrolipoyl dehydrogenase: lpdA, PB01_19065; pyruvate dehydrogenase E2 component (dihydrolipoyllysine-residue acetyltransferase): PB01_05510.
  Pyruvate => Acetyl-CoA. 2 Reduced ferredoxin + Acetyl-CoA + CO2 + 2 H+ <=> 2 Oxidized ferredoxin + Pyruvate + CoA (R01196, EC 1.2.7.11). Catalysed by 2-oxoglutarate/2-oxoacid ferredoxin oxidoreductase subunit alpha: PB01_07025; 2-oxoglutarate/2-oxoacid ferredoxin oxidoreductase subunit beta: PB01_07030.
  3-Methyl-2-oxobutanoic acid => 2-Methylpropanoyl-CoA. 3-Methyl-2-oxobutanoic acid + CoA + NAD+ <=> 2-Methylpropanoyl-CoA + CO2 + NADH + H+ (R01210, EC 1.2.1.25). Catalysed by 2-oxoisovalerate dehydrogenase E1 component subunit alpha: PB01_11455, pdhA (PB01_19080); 2-oxoisovalerate dehydrogenase E1 component subunit beta: PB01_11450, PB01_19075; dihydrolipoyl dehydrogenase: lpdA, PB01_19065; 2-oxoisovalerate dehydrogenase E2 component (dihydrolipoyl transacylase): PB01_11445, PB01_19070.
  2-Oxobutanoate <=> (S)-2-Aminobutanoate. (S)-2-Aminobutanoate + 2-Oxoglutarate <=> 2-Oxobutanoate + L-Glutamate (R10991, EC 2.6.1.42). Catalysed by branched-chain amino acid aminotransferase: PB01_04480, ilvE.
  (S)-3-Methyl-2-oxopentanoic acid => (S)-2-Methylbutanoyl-CoA. (S)-3-Methyl-2-oxopentanoic acid + CoA + NAD+ <=> (S)-2-Methylbutanoyl-CoA + CO2 + NADH + H+ (R03171, EC 1.2.1.25). Catalysed by 2-oxoisovalerate dehydrogenase E1 component subunit alpha: PB01_11455, pdhA; 2-oxoisovalerate dehydrogenase E1 component subunit beta: PB01_11450, PB01_19075; dihydrolipoyl dehydrogenase: lpdA, PB01_19065; 2-oxoisovalerate dehydrogenase E2 component (dihydrolipoyl transacylase): PB01_11445, PB01_19070.
  alpha-Isopropylmalate => (2R,3S)-3-Isopropylmalate. (2R,3S)-3-Isopropylmalate <=> alpha-Isopropylmalate (R10170, EC 4.2.1.33). Catalysed by 3-isopropylmalate/(R)-2-methylmalate dehydratase large subunit: leuC; 3-isopropylmalate/(R)-2-methylmalate dehydratase small subunit: leuD.
  (2R,3S)-3-Isopropylmalate => 4-Methyl-2-oxopentanoate. (2R,3S)-3-Isopropylmalate + NAD+ <=> 4-Methyl-2-oxopentanoate + CO2 + NADH + H+ (R10052, EC 1.1.1.85). Catalysed by 3-isopropylmalate dehydrogenase: leuB.
  4-Methyl-2-oxopentanoate <=> L-Leucine. L-Leucine + 2-Oxoglutarate <=> 4-Methyl-2-oxopentanoate + L-Glutamate (R01090, EC 2.6.1.42). Catalysed by branched-chain amino acid aminotransferase: PB01_04480, ilvE.
  4-Methyl-2-oxopentanoate => 3-Methylbutanoyl-CoA. 4-Methyl-2-oxopentanoate + CoA + NAD+ <=> 3-Methylbutanoyl-CoA + CO2 + NADH + H+ (R01651, EC 1.2.1.25). Catalysed by 2-oxoisovalerate dehydrogenase E1 component subunit alpha: PB01_11455, pdhA; 2-oxoisovalerate dehydrogenase E1 component subunit beta: PB01_11450, PB01_19075; dihydrolipoyl dehydrogenase: lpdA, PB01_19065; 2-oxoisovalerate dehydrogenase E2 component (dihydrolipoyl transacylase): PB01_11445, PB01_19070.
  L-Alanine <=> Pyruvate. L-Alanine + Glyoxylate <=> Pyruvate + Glycine (R00369, EC 2.6.1.-). Catalysed by 2-aminoadipate transaminase: PB01_17175.
  2-(2'-Methylthio)ethylmalic acid <=> 3-(2'-Methylthio)ethylmalic acid (R08620, EC 4.2.1.170). Catalysed by 3-isopropylmalate/(R)-2-methylmalate dehydratase large subunit: leuC.
  Links 2-Oxo-5-methylthiopentanoic acid and Homomethionine. 2-Oxo-5-methylthiopentanoic acid + L-Amino acid <=> Homomethionine + 2-Oxo acid (R08622, EC 2.6.1.-). Catalysed by branched-chain amino acid aminotransferase: PB01_04480, ilvE.
  2-(3'-Methylthio)propylmalic acid <=> 3-(3'-Methylthio)propylmalic acid (R08624, EC 4.2.1.170). Catalysed by 3-isopropylmalate/(R)-2-methylmalate dehydratase large subunit: leuC.
  Links 2-Oxo-6-methylthiohexanoic acid and Dihomomethionine. 2-Oxo-6-methylthiohexanoic acid + L-Amino acid <=> Dihomomethionine + 2-Oxo acid (R08626, EC 2.6.1.-). Catalysed by branched-chain amino acid aminotransferase: PB01_04480, ilvE.
  2-(4'-Methylthio)butylmalic acid <=> 3-(4'-Methylthio)butylmalic acid (R08628, EC 4.2.1.170). Catalysed by 3-isopropylmalate/(R)-2-methylmalate dehydratase large subunit: leuC.
  2-(5'-Methylthio)pentylmalic acid <=> 3-(5'-Methylthio)pentylmalic acid (R08634, EC 4.2.1.170). Catalysed by 3-isopropylmalate/(R)-2-methylmalate dehydratase large subunit: leuC.
  2-(6'-Methylthio)hexylmalic acid <=> 3-(6'-Methylthio)hexylmalic acid (R08641, EC 4.2.1.170). Catalysed by 3-isopropylmalate/(R)-2-methylmalate dehydratase large subunit: leuC.
  2-(7'-Methylthio)heptylmalic acid <=> 3-(7'-Methylthio)heptylmalic acid (R08645, EC 4.2.1.170). Catalysed by 3-isopropylmalate/(R)-2-methylmalate dehydratase large subunit: leuC.

Modules complete in this genome
  Valine/isoleucine biosynthesis, pyruvate => valine / 2-oxobutanoate => isoleucine (M00019)
  Ornithine biosynthesis, glutamate => ornithine (M00028)
  Citrate cycle, first carbon oxidation, oxaloacetate => 2-oxoglutarate (M00010)
  Citrate cycle, second carbon oxidation, 2-oxoglutarate => oxaloacetate (M00011)
  Leucine biosynthesis, 2-oxoisovalerate => 2-oxoisocaproate (M00432)
  Pyruvate oxidation, pyruvate => acetyl-CoA (M00307)
